inosine-5'-phosphate biosynthesis III in an organism or community that the file does not name
Subsystem of 376_genome (pavan-kumar-s/community_modelling), a genome-scale metabolic model of an organism or community that the file does not name. It holds 4 reactions and 3 genes.

1. N6-(1,2-dicarboxyethyl)AMP AMP-lyase (fumarate-forming) (rxn00800_c0), EC 4.3.2.2
   Adenylosuccinate <=> AMP + Fumarate  (cytosol)
   Genes: NODE_14_10967_9627

2. 1-(5'-Phosphoribosyl)-5-amino-4-(N-succinocarboxamide)-imidazole AMP-lyase (rxn03136_c0), EC 4.3.2.2
   SAICAR <=> H+ + Fumarate + AICAR  (cytosol)
   Genes: NODE_14_10967_9627

3. IMP 1,2-hydrolase (decyclizing) (rxn00832_c0), EC 3.5.4.10
   H2O + IMP <=> FAICAR  (cytosol)
   Genes: NODE_1_1431368_1432870

4. 1-(5-Phosphoribosyl)-5-amino-4-carboxyimidazole:L-aspartate ligase (ADP-forming) (rxn03147_c0), EC 6.3.2.6
   ATP + L-Aspartate + 5'-Phosphoribosyl-4-carboxy-5-aminoimidazole => H+ + ADP + Phosphate + SAICAR  (cytosol)
   Genes: NODE_2_888878_889813